One subsystem of 103621.21 (emmamglass/ProbioticsAndWomensHealth), a genome-scale metabolic model of Actinomyces urogenitalis: 4 reactions and 7 genes.
The model file names no subsystems; reactions are grouped by the subsystem or pathway that their identifiers have in BiGG, VMH, KEGG or MetaCyc, so a group may be only a fragment of its pathway.
Gene identifiers with a prefix, such as dco:SAMEA4475696_0019, appear to be sequence matches in KEGG and can belong to other species.

reaction | equation | compartment | EC | gene rule | PMID
dimethyl sulfide:menaquinone oxidoreductase | Methyl sulfide + mql7 + H2O <-> DMSO + Menaquinol | cytosol | 1.8.5.3 | dco:SAMEA4475696_0019 or actc:CHIBA101_0402 or air:NCTC12972_01616 | -
thiosulfate:6-decylubiquinone oxidoreductase | Decylubiquinone + 2 H2S2O3 <-> Decylubiquinol + Tetrathionate | cytosol | 1.8.5.2 | ahw:NCTC11636_02595 | -
alkanesulfonate, reduced-FMN:oxygen oxidoreductase | Alkanesulfonate + FMNH2 + O2 <-> H2O + FMN + Sulfite + RCHO | cytosol | 1.14.14.5 | ard:AXF14_01085 or pam:PANA_1376 | -
Sulfite oxidase | Sulfite + H2O + O2 -> H2O2 + Sulfate + H+ | cytosol | 1.8.3.1 | strf:ASR50_02595 | -

Genes: dco:SAMEA4475696_0019, actc:CHIBA101_0402, air:NCTC12972_01616, strf:ASR50_02595, ahw:NCTC11636_02595, ard:AXF14_01085, pam:PANA_1376

Subsystem: Sulfur metabolism